A KEGG organism pathway
Organism: Escherichia coli APEC O78 (APEC) (Prokaryotes > Bacteria > Enterobacteria > Escherichia) (part 1 of 2)
Genes are placed on KEGG's reference pathway by orthology. The organism may not use every step.

Reaction sequence 1
1) L-Glutamate => L-Glutamyl-tRNA(Glu). tRNA(Glu) + L-Glutamate + ATP <=> L-Glutamyl-tRNA(Glu) + Diphosphate + AMP (R05578, EC 6.1.1.17). Catalysed by glutamyl-tRNA synthetase: APECO78_15745.
2) L-Glutamyl-tRNA(Glu) => (S)-4-Amino-5-oxopentanoate. L-Glutamyl-tRNA(Glu) + NADPH + H+ <=> (S)-4-Amino-5-oxopentanoate + tRNA(Glu) + NADP+ (R04109, EC 1.2.1.70). Catalysed by glutamyl-tRNA reductase: hemA (APECO78_09925).
3) (S)-4-Amino-5-oxopentanoate => 5-Aminolevulinate. 5-Aminolevulinate <=> (S)-4-Amino-5-oxopentanoate (R02272, EC 5.4.3.8). Catalysed by glutamate-1-semialdehyde 2,1-aminomutase: APECO78_04210.
4) 5-Aminolevulinate => Porphobilinogen. 2 5-Aminolevulinate <=> Porphobilinogen + 2 H2O (R00036, EC 4.2.1.24). Catalysed by porphobilinogen synthase: APECO78_05350.
5) Porphobilinogen => Hydroxymethylbilane. 4 Porphobilinogen + H2O <=> Hydroxymethylbilane + 4 Ammonia (R00084, EC 2.5.1.61). Catalysed by hydroxymethylbilane synthase: hemC (APECO78_22855).
6) Hydroxymethylbilane => Uroporphyrinogen III. Hydroxymethylbilane <=> Uroporphyrinogen III + H2O (R03165, EC 4.2.1.75). Catalysed by uroporphyrinogen-III synthase: hemD (APECO78_22850).
7) Uroporphyrinogen III => Coproporphyrinogen III. Uroporphyrinogen III <=> Coproporphyrinogen III + 4 CO2 (R03197, EC 4.1.1.37). Catalysed by uroporphyrinogen decarboxylase: APECO78_00750.
8) Coproporphyrinogen III => Protoporphyrinogen IX. Coproporphyrinogen III + Oxygen <=> Protoporphyrinogen IX + 2 CO2 + 2 H2O (R03220, EC 1.3.3.3). Catalysed by coproporphyrinogen III oxidase: APECO78_15910. Alternatively: Coproporphyrinogen III + 2 S-Adenosyl-L-methionine <=> Protoporphyrinogen IX + 2 CO2 + 2 L-Methionine + 2 5'-Deoxyadenosine (R06895, EC 1.3.98.3). Catalysed by oxygen-independent coproporphyrinogen III oxidase: APECO78_00065.
9) Protoporphyrinogen IX => Protoporphyrin. Protoporphyrinogen IX + 3 Quinone <=> Protoporphyrin + 3 Hydroquinone (R09489, EC 1.3.5.3). Catalysed by menaquinone-dependent protoporphyrinogen oxidase: APECO78_23070.
10) Protoporphyrin => Heme. Protoporphyrin + Fe2+ <=> Heme + 2 H+ (R00310, EC 4.98.1.1). Catalysed by protoporphyrin/coproporphyrin ferrochelatase: hemH (APECO78_05895).

Reaction sequence 2
1) Malonyl-[acyl-carrier protein] => Malonyl-[acp] methyl ester. S-Adenosyl-L-methionine + Malonyl-[acyl-carrier protein] <=> S-Adenosyl-L-homocysteine + Malonyl-[acp] methyl ester (R09543, EC 2.1.1.197). Catalysed by malonyl-CoA O-methyltransferase: APECO78_07555.
2) Malonyl-[acp] methyl ester => 3-Ketoglutaryl-[acp] methyl ester. Malonyl-[acp] methyl ester + Malonyl-[acyl-carrier protein] <=> 3-Ketoglutaryl-[acp] methyl ester + CO2 + Acyl-carrier protein (R10115, EC 2.3.1.179, 2.3.1.41). Catalysed by 3-oxoacyl-[acyl-carrier-protein] synthase I: APECO78_15435; 3-oxoacyl-[acyl-carrier-protein] synthase II: APECO78_09435.
3) 3-Ketoglutaryl-[acp] methyl ester => 3-Hydroxyglutaryl-[acp] methyl ester. 3-Ketoglutaryl-[acp] methyl ester + NADPH + H+ <=> 3-Hydroxyglutaryl-[acp] methyl ester + NADP+ (R10116, EC 1.1.1.100). Catalysed by 3-oxoacyl-[acyl-carrier protein] reductase: APECO78_01985, fabG (APECO78_09425).
4) 3-Hydroxyglutaryl-[acp] methyl ester => Enoylglutaryl-[acp] methyl ester. 3-Hydroxyglutaryl-[acp] methyl ester <=> Enoylglutaryl-[acp] methyl ester + H2O (R10117, EC 4.2.1.59). Catalysed by 3-hydroxyacyl-[acyl-carrier-protein] dehydratase: APECO78_04330.
5) Enoylglutaryl-[acp] methyl ester => Glutaryl-[acp] methyl ester. Enoylglutaryl-[acp] methyl ester + NADPH + H+ <=> Glutaryl-[acp] methyl ester + NADP+ (R10118, EC 1.3.1.10). Catalysed by enoyl-[acyl-carrier protein] reductase I: APECO78_10315.
6) Glutaryl-[acp] methyl ester => 3-Ketopimeloyl-[acp] methyl ester. Glutaryl-[acp] methyl ester + Malonyl-[acyl-carrier protein] <=> 3-Ketopimeloyl-[acp] methyl ester + CO2 + Acyl-carrier protein (R10119, EC 2.3.1.179, 2.3.1.41). Catalysed by 3-oxoacyl-[acyl-carrier-protein] synthase I: APECO78_15435; 3-oxoacyl-[acyl-carrier-protein] synthase II: APECO78_09435.
7) 3-Ketopimeloyl-[acp] methyl ester => 3-Hydroxypimeloyl-[acp] methyl ester. 3-Ketopimeloyl-[acp] methyl ester + NADPH + H+ <=> 3-Hydroxypimeloyl-[acp] methyl ester + NADP+ (R10120, EC 1.1.1.100). Catalysed by 3-oxoacyl-[acyl-carrier protein] reductase: APECO78_01985, fabG.
8) 3-Hydroxypimeloyl-[acp] methyl ester => Enoylpimeloyl-[acp] methyl ester. 3-Hydroxypimeloyl-[acp] methyl ester <=> Enoylpimeloyl-[acp] methyl ester + H2O (R10121, EC 4.2.1.59). Catalysed by 3-hydroxyacyl-[acyl-carrier-protein] dehydratase: APECO78_04330.
9) Enoylpimeloyl-[acp] methyl ester => Pimeloyl-[acyl-carrier protein] methyl ester. Enoylpimeloyl-[acp] methyl ester + NADPH + H+ <=> Pimeloyl-[acyl-carrier protein] methyl ester + NADP+ (R10122, EC 1.3.1.10). Catalysed by enoyl-[acyl-carrier protein] reductase I: APECO78_10315.
10) Pimeloyl-[acyl-carrier protein] methyl ester => Pimeloyl-[acyl-carrier protein]. Pimeloyl-[acyl-carrier protein] methyl ester + H2O <=> Pimeloyl-[acyl-carrier protein] + Methanol (R09725, EC 3.1.1.85). Catalysed by pimeloyl-[acyl-carrier protein] methyl ester esterase: APECO78_20850.

Reaction sequence 3
1) GTP => 2,5-Diamino-6-(5-phospho-D-ribosylamino)pyrimidin-4(3H)-one. GTP + 4 H2O <=> Formate + 2,5-Diamino-6-(5-phospho-D-ribosylamino)pyrimidin-4(3H)-one + 2 Orthophosphate (R00425, EC 3.5.4.25). Catalysed by GTP cyclohydrolase II: APECO78_10255.
2) 2,5-Diamino-6-(5-phospho-D-ribosylamino)pyrimidin-4(3H)-one => 5-Amino-6-(5'-phosphoribosylamino)uracil. 2,5-Diamino-6-(5-phospho-D-ribosylamino)pyrimidin-4(3H)-one + H2O <=> 5-Amino-6-(5'-phosphoribosylamino)uracil + Ammonia (R03459, EC 3.5.4.26). Catalysed by diaminohydroxyphosphoribosylaminopyrimidine deaminase / 5-amino-6-(5-phosphoribosylamino)uracil reductase: ribD (APECO78_05580).
3) 5-Amino-6-(5'-phosphoribosylamino)uracil => 5-Amino-6-(5'-phospho-D-ribitylamino)uracil. 5-Amino-6-(5'-phospho-D-ribitylamino)uracil + NADP+ <=> 5-Amino-6-(5'-phosphoribosylamino)uracil + NADPH + H+ (R03458, EC 1.1.1.193). Catalysed by diaminohydroxyphosphoribosylaminopyrimidine deaminase / 5-amino-6-(5-phosphoribosylamino)uracil reductase: ribD.
4) 5-Amino-6-(5'-phospho-D-ribitylamino)uracil => 5-Amino-6-(1-D-ribitylamino)uracil. 5-Amino-6-(5'-phospho-D-ribitylamino)uracil + H2O <=> 5-Amino-6-(1-D-ribitylamino)uracil + Orthophosphate (R07280, EC 3.1.3.104). Catalysed by FMN hydrolase / 5-amino-6-(5-phospho-D-ribitylamino)uracil phosphatase: APECO78_07890; FMN hydrolase / 5-amino-6-(5-phospho-D-ribitylamino)uracil phosphatase: APECO78_22895.
5) New starting compound: D-Ribulose 5-phosphate => L-3,4-Dihydroxybutan-2-one 4-phosphate. D-Ribulose 5-phosphate <=> L-3,4-Dihydroxybutan-2-one 4-phosphate + Formate (R07281, EC 4.1.99.12). Catalysed by 3,4-dihydroxy 2-butanone 4-phosphate synthase: APECO78_19025.
6) 5-Amino-6-(1-D-ribitylamino)uracil + L-3,4-Dihydroxybutan-2-one 4-phosphate => 6,7-Dimethyl-8-(D-ribityl)lumazine. 5-Amino-6-(1-D-ribitylamino)uracil + L-3,4-Dihydroxybutan-2-one 4-phosphate <=> 6,7-Dimethyl-8-(D-ribityl)lumazine + 2 H2O + Orthophosphate (R04457, EC 2.5.1.78). Catalysed by 6,7-dimethyl-8-ribityllumazine synthase: APECO78_05585.
7) 6,7-Dimethyl-8-(D-ribityl)lumazine => Riboflavin. 2 6,7-Dimethyl-8-(D-ribityl)lumazine <=> Riboflavin + 5-Amino-6-(1-D-ribitylamino)uracil (R00066, EC 2.5.1.9). Catalysed by riboflavin synthase: APECO78_12135.
8) Riboflavin => FMN. ATP + Riboflavin <=> ADP + FMN (R00549, EC 2.7.1.26). Catalysed by riboflavin kinase / FMN adenylyltransferase: APECO78_03585.
9) FMN => FAD. ATP + FMN <=> Diphosphate + FAD (R00161, EC 2.7.7.2). Catalysed by riboflavin kinase / FMN adenylyltransferase: APECO78_03585.

Reaction sequence 4
1) Chorismate <=> Isochorismate (R01717, EC 5.4.4.2). Catalysed by menaquinone-specific isochorismate synthase: APECO78_15150.
2) Isochorismate => 2-Succinyl-5-enolpyruvyl-6-hydroxy-3-cyclohexene-1-carboxylate. Isochorismate + 2-Oxoglutarate <=> 2-Succinyl-5-enolpyruvyl-6-hydroxy-3-cyclohexene-1-carboxylate + CO2 (R08165, EC 2.2.1.9). Catalysed by 2-succinyl-5-enolpyruvyl-6-hydroxy-3-cyclohexene-1-carboxylate synthase: APECO78_15145.
3) 2-Succinyl-5-enolpyruvyl-6-hydroxy-3-cyclohexene-1-carboxylate => (1R,6R)-6-Hydroxy-2-succinylcyclohexa-2,4-diene-1-carboxylate. 2-Succinyl-5-enolpyruvyl-6-hydroxy-3-cyclohexene-1-carboxylate <=> (1R,6R)-6-Hydroxy-2-succinylcyclohexa-2,4-diene-1-carboxylate + Pyruvate (R08166, EC 4.2.99.20). Catalysed by 2-succinyl-6-hydroxy-2,4-cyclohexadiene-1-carboxylate synthase: APECO78_15140.
4) (1R,6R)-6-Hydroxy-2-succinylcyclohexa-2,4-diene-1-carboxylate => 2-Succinylbenzoate. 2-Succinylbenzoate + H2O <=> (1R,6R)-6-Hydroxy-2-succinylcyclohexa-2,4-diene-1-carboxylate (R04031, EC 4.2.1.113). Catalysed by o-succinylbenzoate synthase: APECO78_15130.
5) 2-Succinylbenzoate => 2-Succinylbenzoyl-CoA. ATP + 2-Succinylbenzoate + CoA <=> AMP + Diphosphate + 2-Succinylbenzoyl-CoA (R04030, EC 6.2.1.26). Catalysed by o-succinylbenzoate---CoA ligase: APECO78_15125.
6) 2-Succinylbenzoyl-CoA => 1,4-Dihydroxy-2-naphthoyl-CoA. 2-Succinylbenzoyl-CoA <=> 1,4-Dihydroxy-2-naphthoyl-CoA + H2O (R07263, EC 4.1.3.36). Catalysed by naphthoate synthase: APECO78_15135.
7) 1,4-Dihydroxy-2-naphthoyl-CoA => 1,4-Dihydroxy-2-naphthoate. 1,4-Dihydroxy-2-naphthoyl-CoA + H2O <=> 1,4-Dihydroxy-2-naphthoate + CoA (R07262, EC 3.1.2.28). Catalysed by 1,4-dihydroxy-2-naphthoyl-CoA hydrolase: APECO78_12250.
8) 1,4-Dihydroxy-2-naphthoate + all-trans-Polyprenyl diphosphate => Demethylmenaquinol. all-trans-Polyprenyl diphosphate + 1,4-Dihydroxy-2-naphthoate <=> Demethylmenaquinol + Diphosphate + CO2 (R10757, EC 2.5.1.74). Catalysed by 1,4-dihydroxy-2-naphthoate polyprenyltransferase: APECO78_00405.
9) Demethylmenaquinol => Menaquinol. Demethylmenaquinol + S-Adenosyl-L-methionine <=> Menaquinol + S-Adenosyl-L-homocysteine (R09736, EC 2.1.1.163). Catalysed by demethylmenaquinone methyltransferase / 2-methoxy-6-polyprenyl-1,4-benzoquinol methylase: ubiE (APECO78_22995).

Reaction sequence 5
1) Chorismate <=> 4-Hydroxybenzoate. 4-Hydroxybenzoate + Pyruvate <=> Chorismate (R01302, EC 4.1.3.40). Catalysed by chorismate lyase: ubiC (APECO78_01015).
2) 4-Hydroxybenzoate + all-trans-Polyprenyl diphosphate => 4-Hydroxy-3-polyprenylbenzoate. all-trans-Polyprenyl diphosphate + 4-Hydroxybenzoate <=> 4-Hydroxy-3-polyprenylbenzoate + Diphosphate (R05000, EC 2.5.1.39). Catalysed by 4-hydroxybenzoate polyprenyltransferase: ubiA (APECO78_01020).
3) 4-Hydroxy-3-polyprenylbenzoate => 2-Polyprenylphenol. 2-Polyprenylphenol + CO2 <=> 4-Hydroxy-3-polyprenylbenzoate (R04985, EC 4.1.1.98). Catalysed by 4-hydroxy-3-polyprenylbenzoate decarboxylase: APECO78_23035; flavin prenyltransferase: APECO78_15375.
4) 2-Polyprenylphenol => 2-Polyprenyl-6-hydroxyphenol. 2-Polyprenylphenol + NADPH + H+ + Oxygen <=> 2-Polyprenyl-6-hydroxyphenol + NADP+ + H2O (R08768, EC 1.14.13.240). Catalysed by 2-polyprenylphenol 6-hydroxylase: APECO78_18245.
5) 2-Polyprenyl-6-hydroxyphenol => 2-Polyprenyl-6-methoxyphenol. 2-Polyprenyl-6-hydroxyphenol + S-Adenosyl-L-methionine <=> 2-Polyprenyl-6-methoxyphenol + S-Adenosyl-L-homocysteine (R08769, EC 2.1.1.222). Catalysed by 2-polyprenyl-6-hydroxyphenyl methylase / 3-demethylubiquinone-9 3-methyltransferase: APECO78_14990.
6) 2-Polyprenyl-6-methoxyphenol => 2-Methoxy-6-all-trans-polyprenyl-1,4-benzoquinol. 2-Polyprenyl-6-methoxyphenol + Oxygen <=> 2-Methoxy-6-all-trans-polyprenyl-1,4-benzoquinol + H2O (R12658, EC 1.14.13.-). Catalysed by 2-octaprenyl-6-methoxyphenol hydroxylase: APECO78_18250.
7) 2-Methoxy-6-all-trans-polyprenyl-1,4-benzoquinol => 5-Methoxy-2-methyl-3-(all-trans-polyprenyl)benzene-1,4-diol. S-Adenosyl-L-methionine + 2-Methoxy-6-all-trans-polyprenyl-1,4-benzoquinol <=> S-Adenosyl-L-homocysteine + 5-Methoxy-2-methyl-3-(all-trans-polyprenyl)benzene-1,4-diol (R09737, EC 2.1.1.201). Catalysed by demethylmenaquinone methyltransferase / 2-methoxy-6-polyprenyl-1,4-benzoquinol methylase: ubiE.
8) 5-Methoxy-2-methyl-3-(all-trans-polyprenyl)benzene-1,4-diol => 3-Demethylubiquinol. 5-Methoxy-2-methyl-3-(all-trans-polyprenyl)benzene-1,4-diol + Reduced acceptor + Oxygen <=> 3-Demethylubiquinol + Acceptor + H2O (R12067, EC 1.14.99.60). Catalysed by 3-demethoxyubiquinol 3-hydroxylase: APECO78_06900.
9) 3-Demethylubiquinol => Ubiquinol. S-Adenosyl-L-methionine + 3-Demethylubiquinol <=> S-Adenosyl-L-homocysteine + Ubiquinol (R12657, EC 2.1.1.64). Catalysed by 2-polyprenyl-6-hydroxyphenyl methylase / 3-demethylubiquinone-9 3-methyltransferase: APECO78_14990.

Reaction sequence 6 (genes listed for only part of it)
1) GTP => Formamidopyrimidine nucleoside triphosphate. GTP + H2O <=> Formamidopyrimidine nucleoside triphosphate (R00428, EC 3.5.4.16). Catalysed by GTP cyclohydrolase IA: APECO78_14480.
2) Formamidopyrimidine nucleoside triphosphate => 2,5-Diaminopyrimidine nucleoside triphosphate. Formamidopyrimidine nucleoside triphosphate + H2O <=> 2,5-Diaminopyrimidine nucleoside triphosphate + Formate (R05046, EC 3.5.4.16). Catalysed by GTP cyclohydrolase IA: APECO78_14480.
3) 2,5-Diaminopyrimidine nucleoside triphosphate <=> 2,5-Diamino-6-(5'-triphosphoryl-3',4'-trihydroxy-2'-oxopentyl)-amino-4-oxopyrimidine (R05048, EC 3.5.4.16). Catalysed by GTP cyclohydrolase IA: APECO78_14480.
4) 2,5-Diamino-6-(5'-triphosphoryl-3',4'-trihydroxy-2'-oxopentyl)-amino-4-oxopyrimidine => 7,8-Dihydroneopterin 3'-triphosphate. 7,8-Dihydroneopterin 3'-triphosphate + H2O <=> 2,5-Diamino-6-(5'-triphosphoryl-3',4'-trihydroxy-2'-oxopentyl)-amino-4-oxopyrimidine (R04639, EC 3.5.4.16). Catalysed by GTP cyclohydrolase IA: APECO78_14480.
5) 7,8-Dihydroneopterin 3'-triphosphate => Dihydroneopterin phosphate. 7,8-Dihydroneopterin 3'-triphosphate + H2O <=> Dihydroneopterin phosphate + Diphosphate (R04638, EC 3.6.1.67). Catalysed by dihydroneopterin triphosphate diphosphatase: nudB (APECO78_13140).
6) Dihydroneopterin phosphate => 7,8-Dihydroneopterin. Reaction R04621. No gene is listed for this step.
  Alternative to steps 5-6: 7,8-Dihydroneopterin 3'-triphosphate => 7,8-Dihydroneopterin. 7,8-Dihydroneopterin 3'-triphosphate + 3 H2O <=> 7,8-Dihydroneopterin + 3 Orthophosphate (R04620, EC 3.1.3.1). Catalysed by alkaline phosphatase: APECO78_05420.
7) 7,8-Dihydroneopterin => 6-(Hydroxymethyl)-7,8-dihydropterin. 7,8-Dihydroneopterin <=> Glycolaldehyde + 6-(Hydroxymethyl)-7,8-dihydropterin (R03504, EC 4.1.2.25). Catalysed by 7,8-dihydroneopterin aldolase/epimerase/oxygenase: folB (APECO78_19100).
8) 6-(Hydroxymethyl)-7,8-dihydropterin => 6-Hydroxymethyl-7,8-dihydropterin diphosphate. ATP + 6-(Hydroxymethyl)-7,8-dihydropterin <=> AMP + 6-Hydroxymethyl-7,8-dihydropterin diphosphate (R03503, EC 2.7.6.3). Catalysed by 2-amino-4-hydroxy-6-hydroxymethyldihydropteridine diphosphokinase: APECO78_04150.
9) From the product of step 7: 6-(Hydroxymethyl)-7,8-dihydropterin => Dihydropteroate. 6-(Hydroxymethyl)-7,8-dihydropterin + 4-Aminobenzoate <=> Dihydropteroate + H2O (R03066, EC 2.5.1.15). Catalysed by dihydropteroate synthase: APECO78_19725.
10) From the product of step 8: 6-Hydroxymethyl-7,8-dihydropterin diphosphate => Dihydropteroate. 6-Hydroxymethyl-7,8-dihydropterin diphosphate + 4-Aminobenzoate <=> Diphosphate + Dihydropteroate (R03067, EC 2.5.1.15). Catalysed by dihydropteroate synthase: APECO78_19725.
11) Dihydropteroate => Dihydrofolate. ATP + Dihydropteroate + L-Glutamate <=> ADP + Orthophosphate + Dihydrofolate (R02237, EC 6.3.2.12, 6.3.2.17). Catalysed by dihydrofolate synthase / folylpolyglutamate synthase: APECO78_15395.
12) Dihydrofolate <=> Tetrahydrofolate. Tetrahydrofolate + NAD+ <=> Dihydrofolate + NADH + H+ (R00936, EC 1.5.1.3). Catalysed by dihydrofolate reductase: APECO78_03700. Alternatively: Tetrahydrofolate + NADP+ <=> Dihydrofolate + NADPH + H+ (R00939, EC 1.5.1.3). Catalysed by dihydrofolate reductase: APECO78_03700.

Reaction sequence 7 (genes listed for only part of it)
1) Sulfur-carrier protein => Adenylyl-[sulfur-carrier protein]. Sulfur-carrier protein + ATP <=> Adenylyl-[sulfur-carrier protein] + Diphosphate (R07459, EC 2.7.7.73). Catalysed by sulfur carrier protein ThiS adenylyltransferase: APECO78_00725.
2) Adenylyl-[sulfur-carrier protein] => Thiocarboxy-[sulfur-carrier protein]. [Enzyme]-S-sulfanylcysteine + Adenylyl-[sulfur-carrier protein] + Reduced acceptor <=> AMP + Thiocarboxy-[sulfur-carrier protein] + [Enzyme]-cysteine + Acceptor (R07461, EC 2.8.1.4). Catalysed by tRNA uracil 4-sulfurtransferase: APECO78_05625.
3) New starting compound: L-Tyrosine => Iminoglycine. L-Tyrosine + S-Adenosyl-L-methionine + Reduced acceptor <=> Iminoglycine + 4-Cresol + 5'-Deoxyadenosine + L-Methionine + Acceptor (R10246, EC 4.1.99.19). Catalysed by 2-iminoacetate synthase: APECO78_00710.
4) 1-Deoxy-D-xylulose 5-phosphate + Iminoglycine + Thiocarboxy-[sulfur-carrier protein] => 2-[(2R,5Z)-2-Carboxy-4-methylthiazol-5(2H)-ylidene]ethyl phosphate. 1-Deoxy-D-xylulose 5-phosphate + Iminoglycine + Thiocarboxy-[sulfur-carrier protein] <=> 2-[(2R,5Z)-2-Carboxy-4-methylthiazol-5(2H)-ylidene]ethyl phosphate + Sulfur-carrier protein + 2 H2O (R10247, EC 2.8.1.10). Catalysed by thiazole synthase: APECO78_00715.
5) 2-[(2R,5Z)-2-Carboxy-4-methylthiazol-5(2H)-ylidene]ethyl phosphate => 2-(2-Carboxy-4-methylthiazol-5-yl)ethyl phosphate. Reaction R09977. No gene is listed for this step.
6) New starting compound: Aminoimidazole ribotide => 4-Amino-2-methyl-5-(phosphooxymethyl)pyrimidine. Aminoimidazole ribotide + S-Adenosyl-L-methionine <=> 4-Amino-2-methyl-5-(phosphooxymethyl)pyrimidine + 5'-Deoxyadenosine + L-Methionine + Formate + CO (R03472, EC 4.1.99.17). Catalysed by phosphomethylpyrimidine synthase: APECO78_00735.
7) 4-Amino-2-methyl-5-(phosphooxymethyl)pyrimidine => 4-Amino-5-hydroxymethyl-2-methylpyrimidine diphosphate. ATP + 4-Amino-2-methyl-5-(phosphooxymethyl)pyrimidine <=> ADP + 4-Amino-5-hydroxymethyl-2-methylpyrimidine diphosphate (R04509, EC 2.7.4.7). Catalysed by hydroxymethylpyrimidine/phosphomethylpyrimidine kinase: APECO78_14230.
8) 4-Amino-5-hydroxymethyl-2-methylpyrimidine diphosphate + 2-(2-Carboxy-4-methylthiazol-5-yl)ethyl phosphate => Thiamin monophosphate. 4-Amino-5-hydroxymethyl-2-methylpyrimidine diphosphate + 2-(2-Carboxy-4-methylthiazol-5-yl)ethyl phosphate <=> Thiamin monophosphate + Diphosphate + CO2 (R10712, EC 2.5.1.3). Catalysed by thiamine-phosphate pyrophosphorylase: APECO78_00730.
9) Thiamin monophosphate => Thiamin diphosphate. ATP + Thiamin monophosphate <=> ADP + Thiamin diphosphate (R00617, EC 2.7.4.16). Catalysed by thiamine-monophosphate kinase: APECO78_05595.

Reaction sequence 8
1) L-Glutamyl-tRNA(Glu) => (S)-4-Amino-5-oxopentanoate. Reaction R04109 (hemA), as in step 2 of reaction sequence 1.
2) (S)-4-Amino-5-oxopentanoate => 5-Aminolevulinate. Reaction R02272 (APECO78_04210), as in step 3 of reaction sequence 1.
3) 5-Aminolevulinate => Porphobilinogen. Reaction R00036 (APECO78_05350), as in step 4 of reaction sequence 1.
4) Porphobilinogen => Hydroxymethylbilane. Reaction R00084 (hemC), as in step 5 of reaction sequence 1.
5) Hydroxymethylbilane => Uroporphyrinogen III. Reaction R03165 (hemD), as in step 6 of reaction sequence 1.
6) Uroporphyrinogen III => Precorrin 2. 2 S-Adenosyl-L-methionine + Uroporphyrinogen III <=> 2 S-Adenosyl-L-homocysteine + Precorrin 2 (R03194, EC 2.1.1.107). Catalysed by uroporphyrin-III C-methyltransferase / precorrin-2 dehydrogenase / sirohydrochlorin ferrochelatase: APECO78_20635; uroporphyrin-III C-methyltransferase: APECO78_22845.
7) Precorrin 2 => Sirohydrochlorin. Precorrin 2 + NAD+ <=> Sirohydrochlorin + NADH + H+ (R03947, EC 1.3.1.76). Catalysed by uroporphyrin-III C-methyltransferase / precorrin-2 dehydrogenase / sirohydrochlorin ferrochelatase: APECO78_20635.
8) Sirohydrochlorin => Siroheme. Siroheme + 2 H+ <=> Fe2+ + Sirohydrochlorin (R02864, EC 4.99.1.4). Catalysed by uroporphyrin-III C-methyltransferase / precorrin-2 dehydrogenase / sirohydrochlorin ferrochelatase: APECO78_20635.

Reaction sequence 9
1) Chorismate <=> 4-Hydroxybenzoate. Reaction R01302 (ubiC), as in step 1 of reaction sequence 5.
2) 4-Hydroxybenzoate + all-trans-Polyprenyl diphosphate => 4-Hydroxy-3-polyprenylbenzoate. Reaction R05000 (ubiA), as in step 2 of reaction sequence 5.
3) 4-Hydroxy-3-polyprenylbenzoate => 2-Polyprenylphenol. Reaction R04985 (APECO78_23035, APECO78_15375), as in step 3 of reaction sequence 5.
4) 2-Polyprenylphenol => 2-Polyprenyl-6-hydroxyphenol. 2-Polyprenylphenol + Prephenate + Acceptor <=> 2-Polyprenyl-6-hydroxyphenol + Phenylpyruvate + CO2 + Reduced acceptor (R13439, EC 1.97.1.15). Catalysed by 2-(all-trans-polyprenyl)phenol 6-hydroxylase (prephenate) UbiU: APECO78_19635; 2-(all-trans-polyprenyl)phenol 6-hydroxylase (prephenate) UbiV: APECO78_19640.
5) 2-Polyprenyl-6-hydroxyphenol => 2-Polyprenyl-6-methoxyphenol. Reaction R08769 (APECO78_14990), as in step 5 of reaction sequence 5.
6) 2-Polyprenyl-6-methoxyphenol => 2-Methoxy-6-all-trans-polyprenyl-1,4-benzoquinol. 2-Polyprenyl-6-methoxyphenol + Prephenate + Acceptor <=> 2-Methoxy-6-all-trans-polyprenyl-1,4-benzoquinol + Phenylpyruvate + CO2 + Reduced acceptor (R13440, EC 1.97.1.15). Catalysed by 2-(all-trans-polyprenyl)phenol 6-hydroxylase (prephenate) UbiU: APECO78_19635; 2-(all-trans-polyprenyl)phenol 6-hydroxylase (prephenate) UbiV: APECO78_19640.
7) 2-Methoxy-6-all-trans-polyprenyl-1,4-benzoquinol => 5-Methoxy-2-methyl-3-(all-trans-polyprenyl)benzene-1,4-diol. Reaction R09737 (ubiE), as in step 7 of reaction sequence 5.
8) 5-Methoxy-2-methyl-3-(all-trans-polyprenyl)benzene-1,4-diol => 3-Demethylubiquinol. 5-Methoxy-2-methyl-3-(all-trans-polyprenyl)benzene-1,4-diol + Prephenate + Acceptor <=> 3-Demethylubiquinol + Phenylpyruvate + CO2 + Reduced acceptor (R13441, EC 1.97.1.15). Catalysed by 2-(all-trans-polyprenyl)phenol 6-hydroxylase (prephenate) UbiU: APECO78_19635; 2-(all-trans-polyprenyl)phenol 6-hydroxylase (prephenate) UbiV: APECO78_19640.
9) 3-Demethylubiquinol => Ubiquinol. Reaction R12657 (APECO78_14990), as in step 9 of reaction sequence 5.

Reaction sequence 10
1) D-Erythrose 4-phosphate <=> 4-Phospho-D-erythronate. D-Erythrose 4-phosphate + NAD+ + H2O <=> 4-Phospho-D-erythronate + NADH + H+ (R01825, EC 1.2.1.72). Catalysed by D-erythrose 4-phosphate dehydrogenase: APECO78_18350.
2) 4-Phospho-D-erythronate <=> 2-Oxo-3-hydroxy-4-phosphobutanoate. 4-Phospho-D-erythronate + NAD+ <=> 2-Oxo-3-hydroxy-4-phosphobutanoate + NADH + H+ (R04210, EC 1.1.1.290). Catalysed by erythronate-4-phosphate dehydrogenase: APECO78_15420.

Name of this pathway: Biosynthesis of cofactors - Escherichia coli APEC O78 (APEC)
KEGG pathway ecoa01240
Class: Pathway map
